One subsystem of NP_bin_2_pep (JianfengLiu1/Biohydrogen_GEMs_iMeta), a genome-scale metabolic model of an organism or community that the file does not name: 7 reactions and 4 genes.
The model file names no subsystems; reactions are grouped by the subsystem or pathway that their identifiers have in BiGG, VMH, KEGG or MetaCyc, so a group may be only a fragment of its pathway.

1. L-allo-threonine dehydrogenase, EC 1.1.1.381
   L-Allo-threonine + NADP+ <-> L-2-Amino-3-oxobutanoate + H+ + NADPH  (cytosol)
   Rhea 30055, 30056; KEGG R10851; MetaNetX MNXR96121

2. Diaminopimelate epimerase, EC 5.1.1.7
   LL-2,6-Diaminoheptanedioate <-> Meso-2,6-Diaminoheptanedioate  (cytosol)
   Genes: NP_bin_2_GM001064
   Rhea 15393, 15394; KEGG R02735; MetaNetX MNXR97143

3. Diaminopimelate decarboxylase, EC 4.1.1.20
   Meso-2,6-Diaminoheptanedioate + H+ -> CO2 + L-Lysine  (cytosol)
   Genes: NP_bin_2_GM000289
   Rhea 15101, 15102; KEGG R00451; MetaNetX MNXR97141

4. Homoserine kinase, EC 2.7.1.39
   ATP + L-Homoserine -> ADP + H+ + O-Phospho-L-homoserine  (cytosol)
   Rhea 13985, 13986; KEGG R01771; MetaNetX MNXR100737

5. Threonine synthase, EC 4.2.3.1
   H2O + O-Phospho-L-homoserine -> Phosphate + L-Threonine  (cytosol)
   Genes: NP_bin_2_GM000540
   Rhea 10840, 10841; KEGG R01466; MetaNetX MNXR104846

6. Threonine aldolase, EC 4.1.2.48, 4.1.2.5
   L-Threonine -> Acetaldehyde + Glycine  (cytosol)
   Genes: NP_bin_2_GM000195
   Rhea 19625, 19626; KEGG R00751; MetaNetX MNXR104833

7. L-allo-Threonine Aldolase
   L-Allo-threonine -> Acetaldehyde + Glycine  (cytosol)
   Genes: NP_bin_2_GM000195

Subsystem: Threonine and Lysine Metabolism